De Novo Triacylglycerol Biosynthesis TG(20:3(5Z,8Z,11Z)/18:3(9Z,12Z,15Z)/22:5(4Z,7Z,10Z,13Z,16Z)) (SMP0023317, PW024192)

Organism: Homo sapiens
Category: Metabolic

Steps:
1. NADH + Dihydroxyacetone phosphate + Hydrogen Ion => NAD + Glycerol 3-phosphate; catalyst: Glycerol-3-phosphate dehydrogenase [NAD(+)], cytoplasmic (GPD1)
2. Meadoyl-CoA + Glycerol 3-phosphate => Coenzyme A + LPA(20:3(5Z,8Z,11Z)/0:0); catalyst: Glycerol-3-phosphate acyltransferase 1, mitochondrial (GPAM)
3. alpha-Linolenoyl-CoA + LPA(20:3(5Z,8Z,11Z)/0:0) => Coenzyme A + PA(20:3(5Z,8Z,11Z)/18:3(9Z,12Z,15Z)); catalyst: 1-acyl-sn-glycerol-3-phosphate acyltransferase alpha (AGPAT1)
4. Water + PA(20:3(5Z,8Z,11Z)/18:3(9Z,12Z,15Z)) => Phosphate + DG(20:3(5Z,8Z,11Z)/18:3(9Z,12Z,15Z)/0:0); catalyst: Phosphatidate phosphatase LPIN1 (LPIN1)
5. Osbondoyl-CoA + DG(20:3(5Z,8Z,11Z)/18:3(9Z,12Z,15Z)/0:0) => Coenzyme A + TG(20:3(5Z,8Z,11Z)/18:3(9Z,12Z,15Z)/22:5(4Z,7Z,10Z,13Z,16Z)); catalyst: Diacylglycerol O-acyltransferase 1 (DGAT1)

Linked pathways:
Glycolysis via Dihydroxyacetone phosphate

Proteins:
Glycerol-3-phosphate acyltransferase 1, mitochondrial (GPAM, Q9HCL2); Glycerol-3-phosphate dehydrogenase [NAD(+)], cytoplasmic (GPD1, P21695); 1-acyl-sn-glycerol-3-phosphate acyltransferase alpha (AGPAT1, Q99943); Diacylglycerol O-acyltransferase 1 (DGAT1, O75907); Phosphatidate phosphatase LPIN1 (LPIN1, Q14693)

Metabolites:
Coenzyme A; DG(20:3(5Z,8Z,11Z)/18:3(9Z,12Z,15Z)/0:0); Dihydroxyacetone phosphate; Glycerol 3-phosphate; Hydrogen Ion; LPA(20:3(5Z,8Z,11Z)/0:0); Meadoyl-CoA; NAD; NADH; Osbondoyl-CoA; PA(20:3(5Z,8Z,11Z)/18:3(9Z,12Z,15Z)); Phosphate; TG(20:3(5Z,8Z,11Z)/18:3(9Z,12Z,15Z)/22:5(4Z,7Z,10Z,13Z,16Z)); Water; alpha-Linolenoyl-CoA

Summary:
A triglyceride (TG, triacylglycerol, TAG, or triacylglyceride) is an ester derived from glycerol and three fatty acids. Triglycerides are the main constituents of body fat in humans and other animals, as well as vegetable fat. They are also present in the blood to enable the bidirectional transference of adipose fat and blood glucose from the liver, and are a major component of human skin oils. (Wikipedia) De novo biosynthesis of triglycerides is also known as the phosphatidic acid pathway, and it is mainly associated with the liver and adipose tissue. All membrane-localized enzymes are coloured dark green in the image. First, dihydroxyacetone phosphate (or glycerone phosphate) from glycolysis is used by the cytosolic enzyme glycerol-3-phosphate dehydrogenase [NAD(+)] to synthesize sn-glycerol 3-phosphate. Second, the mitochondrial outer membrane enzyme glycerol-3-phosphate acyltransferase esterifies an acyl-group to the sn-1 position of sn-glycerol 3-phosphate to form 1-acyl-sn-glycerol 3-phosphate (lysophosphatidic acid or LPA). The next three steps are localized to the endoplasmic reticulum membrane. The enzyme 1-acyl-sn-glycerol-3-phosphate acyltransferase converts LPA into phosphatidic acid (1,2-diacyl-sn-glycerol 3-phosphate) by esterifying an acyl-group to the sn-2 position of the glycerol backbone. Next, magnesium-dependent phosphatidate phosphatase catalyzes the conversion of phosphatidic acid into diacylglycerol. Last, the enzyme diacylglycerol O-acyltransferase synthesizes triacylglycerol from diacylglycerol and a fatty acyl-CoA.

References:
PMID 18238778, PMID 21873652, PMID 16214399, PMID 8944226, PMID 24549054, PMID 7772607, PMID 14702039, PMID 17974005